AGORA2 Enterococcus faecium UAA1024: Inositol phosphate metabolism
Organism: Enterococcus faecium UAA1024
3 reactions and 1 gene.

- H2O + 1D-myo-inositol 1-phosphate(2-) → myo-inositol + phosphate in the cytosol. Myo-Inositol 1-Phosphatase (EC 3.1.3.25), encoded by U9W_RS08965. Rhea 27673; KEGG R01185; MetaNetX MNXR101570.
- H2O + 1D-myo-inositol 3-phosphate(2-) → myo-inositol + phosphate in the cytosol. Myo-Inositol 3-Phosphatase (EC 3.1.3.25), encoded by U9W_RS08965. Rhea 30742; KEGG R01187; MetaNetX MNXR101574.
- H2O + 1D-myo-inositol 4-phosphate(2-) → myo-inositol + phosphate in the cytosol. Myo-Inositol 4-Phosphatase (EC 3.1.3.25), encoded by U9W_RS08965. Rhea 30738; KEGG R01186; MetaNetX MNXR101579.